One subsystem of AGORA2 Campylobacter coli H8, a genome-scale metabolic model of Campylobacter coli H8, version 2.01: 3 reactions and 3 genes.

reaction | equation | compartment | EC | gene rule | PMID
6, 7-Dihydropteridine Reductase | 6,7-dihydrobiopterin + H+ + NADH → NAD+ + 5,6,7,8-tetrahydrobiopterin | cytosol | 1.5.1.34 | CCO93_RS08030 or CCO93_RS08035 | -
GTP Cyclohydrolase I | GTP + H2O → 7,8-dihydroneopterin 3-triphosphate(4-) + Formate + H+ | cytosol | 3.5.4.16 | CCO93_RS04340 | -
NADPH:6, 7-Dihydropteridine Oxidoreductase Ec:1.5.1.34 | 6,7-dihydrobiopterin + H+ + NADPH → NADP+ + 5,6,7,8-tetrahydrobiopterin | cytosol | - | CCO93_RS08035 or CCO93_RS08030 | -

Genes: CCO93_RS08030, CCO93_RS08035, CCO93_RS04340

Subsystem: Tetrahydrobiopterin metabolism